Sphingolipid metabolism in Homo sapiens
Subsystem of blankName (saracardoso/Metabolic_Models), a genome-scale metabolic model of Homo sapiens. It holds 120 reactions and 134 genes.

- H+ + palmitoyl-CoA + serine => 3-dehydrosphinganine + CO2 + CoA in the cytosol. MAR00738 (EC 2.3.1.50), encoded by SPTLC1 and SPTLC2 and SPTLC3. PMID 17023427, 9363775, 17331073, 11242114, 10722674, 12704216, 1317856.
- 3-dehydrosphinganine + H+ + NADPH => NADP+ + sphinganine in the cytosol. MAR00741 (EC 1.1.1.102), encoded by KDSR. PMID 15328338, 1317856.
- ATP + sphinganine => ADP + H+ + sphinganine-1-phosphate in the cytosol. MAR00744 (EC 2.7.1.91), encoded by SPHK2 or DBP or SPHK1. PMID 10947957, 10751414, 10802064, 11410609, 2061324. Closed in the default model.
- H2O + sphinganine-1-phosphate => Pi + sphinganine in the cytosol. MAR00746 (EC 3.1.3.4), encoded by PLPP1 or LPIN2 or LPIN3 or LPIN1 or PLPP2 or PLPP3. PMID 12411432, 12815058, 7575445. Closed in the default model.
- sphinganine + acyl-CoA pool => CoA + dihydroceramide pool + H+ in the cytosol. MAR00750 (EC 2.3.1.24), encoded by CERS4 or CERS5 or CERS2 or CERS3 or CERS6 or CERS1. PMID 16793762, 16100120, 18165233, 1317856, 9655376. Closed in the default model.
- dihydroceramide pool + H2O <=> sphinganine + fatty acid pool in the cytosol. MAR00753 (EC 3.5.1.23), encoded by ACER3 or ASAH1 or ACER1 or ACER2 or ASAH2. PMID 12133002, 4475632, 5810070.
- dihydroceramide pool + H+ + NADPH + O2 => ceramide pool + 2 H2O + NADP+ in the cytosol. MAR00754 (EC 1.14.-.-), encoded by DEGS1 or DEGS2. PMID 11937514, 9188692, 16137923, 9312549, 9677340, 8449895, 10880336, 10722759, 11937514, 8449895, 11937514, 10722759, 11937514, 8449895, 10880336, 10722759, 10880336. Closed in the default model.
- ceramide pool + PC-LD pool => 1,2-diacylglycerol-LD-PC pool + SM pool in the cytosol. MAR00736 (EC 2.7.8.27), encoded by SGMS2 or SGMS1. PMID 17449912, 14685263, 19233134, 4339164, 4817756, 17982138.
- H2O + SM pool => ceramide pool + H+ + phosphocholine in the cytosol. MAR00795 (EC 3.1.4.12), encoded by SMPD3 or SMPD2 or SMPD4 or SMPD1 or ENPP7. PMID 10823942, 12885774, 37279. Closed in the default model.
- ceramide pool + CoA + H+ => sphingosine + acyl-CoA pool in the cytosol. MAR00758 (EC 2.3.1.24), encoded by CERS4 or CERS5 or CERS2 or CERS3 or CERS6 or CERS1. PMID 17713573, 1317856, 9655376.
- ATP + sphingosine => ADP + H+ + sphingosine-1-phosphate in the cytosol. MAR00773 (EC 2.7.1.91), encoded by SPHK2 or DBP or SPHK1. PMID 10947957, 10751414, 10802064, 11410609, 2061324.
- H2O + sphingosine-1-phosphate => Pi + sphingosine in the cytosol. MAR00775 (EC 3.1.3.4), encoded by PLPP1 or LPIN2 or LPIN3 or LPIN1 or PLPP2 or PLPP3. PMID 9705349. Closed in the default model.
- sphingosine-1-phosphate => ethanolamine-phosphate + hexadecenal in the cytosol. MAR00779 (EC 4.1.2.27), encoded by SGPL1. PMID 18558101, 11018465, 2061324, 5432798.
- ethanolamine-phosphate + hexadecanal => sphinganine-1-phosphate in the cytosol. MAR00748 (EC 4.1.2.27), encoded by SGPL1. PMID 8558101, 11018465, 2061324, 5432798.
- H+ + hexadecenal + NADPH => hexadecanal + NADP+ in the cytosol. MAR00781 (EC 1.3.1.27), no gene assigned.
- ATP + ceramide pool => ADP + ceramide-1P pool + H+ in the cytosol. MAR00760 (EC 2.7.1.138), encoded by CERK. PMID 11956206.
- ceramide-1P pool + H2O => ceramide pool + Pi in the cytosol. MAR00767 (EC 3.1.3.4), encoded by PLPP1 or LPIN2 or PLPPR2 or PLPPR4 or PLPPR3 or LPIN3 or LPIN1 or PLPP2 or PLPP5 or PLPP3 or PLPP4. PMID 8403799.
- ceramide pool + UDP-glucose => glucosylceramide pool + H+ + UDP in the cytosol. MAR00761 (EC 2.4.1.80), encoded by UGCG. PMID 10856719.
- glucosylceramide pool + H2O => ceramide pool + glucose in the cytosol. MAR00762 (EC 3.2.1.45), encoded by GBA2 or GBA1 or GBA3. PMID 12133002, 4475632, 5810070.
- ceramide pool [extracellular] <=> ceramide pool [cytosol]. Ceramide Diffusion, no gene assigned.
- H2O + SM pool => sphingosylphosphorylcholine + fatty acid pool in the cytosol. MAR08245, no gene assigned. Closed in the default model.
- H2O + sphingosylphosphorylcholine => H+ + phosphocholine + sphingosine in the cytosol. MAR08246 (EC 3.1.4.12), encoded by SMPD3 or SMPD2 or SMPD4 or SMPD1 or ENPP7. Closed in the default model.
- dihydroceramide pool + NADP+ => ceramide pool + H+ + NADPH in the cytosol. MAR08219, encoded by DEGS1 or DEGS2. Closed in the default model.
- dihydroceramide pool + FAD => ceramide pool + FADH2 in the cytosol. MAR08220, encoded by DEGS1 or DEGS2. Closed in the default model.
- dihydroceramide pool + H+ + NADH + O2 => ceramide pool + 2 H2O + NAD+ in the cytosol. RE2675C, no gene assigned. PMID 10722759, 10880336, 11937514, 8449895.
- CDP-choline + ceramide pool => CMP + H+ + SM pool in the endoplasmic reticulum. MAR00763 (EC 2.7.8.3), no gene assigned. PMID 10856719, 13610834. Closed in the default model.
- H2O + sphingosine-1-phosphate => Pi + sphingosine in the extracellular. MAR00783 (EC 3.1.3.4), encoded by PLPP1 or PLPP2 or PLPP3. PMID 9705349. Closed in the default model.
- glucosylceramide pool + UDP-galactose => H+ + LacCer pool + UDP in the Golgi apparatus. MAR08147 (EC 2.4.1.-), encoded by B3GNT3. Closed in the default model.
- LacCer pool + UDP-galactose => globotriaosylceramide + H+ + UDP in the Golgi apparatus. MAR08148 (EC 2.4.1.228), encoded by A4GALT. Closed in the default model.
- globotriaosylceramide + UDP-N-acetyl-D-galactosamine => globoside + H+ + UDP in the Golgi apparatus. MAR08149 (EC 2.4.1.79), encoded by B3GALNT1. Closed in the default model.
- globoside + UDP-galactose => galactosylgloboside + H+ + UDP in the Golgi apparatus. MAR08150 (EC 2.4.1.-), encoded by B3GALT5. Closed in the default model.
- galactosylgloboside + UDP-N-acetylglucosamine => glcnac-gal-globoside + H+ + UDP in the Golgi apparatus. MAR08151 (EC 2.4.1.-), encoded by B3GNT3. Closed in the default model.
- glcnac-gal-globoside + UDP-galactose => gal-glcnac-gal-globoside + H+ + UDP in the Golgi apparatus. MAR08152 (EC 2.4.1.-), encoded by B3GNT3. Closed in the default model.
- CMP-N-acetylneuraminate + galactosylgloboside => CMP + H+ + sialyl-galactosylgloboside in the Golgi apparatus. MAR08155 (EC 2.4.99.4), encoded by ST3GAL1 or ST3GAL4 or ST3GAL2. Closed in the default model.
- CMP-N-acetylneuraminate + sialyl-galactosylgloboside => CMP + H+ + sialyl(1,3)-sialyl(2,6)-galactosylgloboside in the Golgi apparatus. MAR08156 (EC 2.4.99.-), encoded by ST6GALNAC2. Closed in the default model.
- CMP-N-acetylneuraminate + sialyl-galactosylgloboside => CMP + H+ + sialyl(2,3)-sialyl(2,6)-galactosylgloboside in the Golgi apparatus. MAR08159 (EC 2.4.99.-), encoded by ST6GALNAC2. Closed in the default model.
- CMP-N-acetylneuraminate + sialyl-galactosylgloboside => CMP + disialylgalactosylgloboside + H+ in the Golgi apparatus. MAR08162 (EC 2.4.99.8), encoded by ST8SIA1. Closed in the default model.
- galactosylgloboside + GDP-L-fucose => fucosyl-galactosylgloboside + GDP + H+ in the Golgi apparatus. MAR08221 (EC 2.4.1.69), encoded by FUT1 or FUT2. Closed in the default model.
- globoside + N-acetylgalactosamine => beta-GalNAc-globoside + H2O in the Golgi apparatus. MAR08194 (EC 2.4.1.-), encoded by B3GNT3. Closed in the default model.
- globoside + UDP-N-acetyl-D-galactosamine => alpha-GalNAc-globoside + H+ + UDP in the Golgi apparatus. MAR08198 (EC 2.4.1.88), encoded by GBGT1. Closed in the default model.
- globotriaosylceramide + UDP-galactose => galthcrm heparan sulfate + H+ + UDP in the Golgi apparatus. MAR08249 (EC 2.4.1.-), encoded by B3GNT3. Closed in the default model.
- galthcrm heparan sulfate + UDP-galactose => galgalthcrm heparan sulfate + H+ + UDP in the Golgi apparatus. MAR08250 (EC 2.4.1.-), encoded by B3GNT3. Closed in the default model.
- galgalthcrm heparan sulfate + UDP-galactose => galgalgalthcrm heparan sulfate + H+ + UDP in the Golgi apparatus. MAR08251 (EC 2.4.1.-), encoded by B3GNT3. Closed in the default model.
- LacCer pool + UDP-N-acetyl-D-galactosamine => GA2 + H+ + UDP in the Golgi apparatus. MAR08165 (EC 2.4.1.92), encoded by B4GALNT1. Closed in the default model.
- GA2 + UDP-galactose => GA1 + H+ + UDP in the Golgi apparatus. MAR08166 (EC 2.4.1.62), encoded by B3GALT4.
- CMP-N-acetylneuraminate + GA1 => CMP + GM1b + H+ in the Golgi apparatus. MAR08167 (EC 2.4.99.4), encoded by ST3GAL1 or ST3GAL4 or ST3GAL2.
- CMP-N-acetylneuraminate + GM1b => CMP + GD1alpha + H+ in the Golgi apparatus. MAR08168 (EC 2.4.99.-, 2.4.99.7), encoded by ST6GALNAC5 or ST6GALNAC4 or ST6GALNAC6 or ST6GALNAC3. Closed in the default model.
- CMP-N-acetylneuraminate + GD1alpha => CMP + GT1aalpha + H+ in the Golgi apparatus. MAR08169 (EC 2.4.99.-), encoded by ST6GALNAC2. Closed in the default model.
- CMP-N-acetylneuraminate + GT1aalpha => CMP + GQ1balpha + H+ in the Golgi apparatus. MAR08170 (EC 2.4.99.-), encoded by ST6GALNAC2.
- CMP-N-acetylneuraminate + GM1b => CMP + GD1c + H+ in the Golgi apparatus. MAR08171 (EC 2.4.99.-), encoded by ST8SIA5. PMID 9199191.
- CMP-N-acetylneuraminate + GA2 => CMP + GM2alpha + H+ in the Golgi apparatus. MAR08172 (EC 2.4.99.-), encoded by ST6GALNAC2. Closed in the default model.
- GM2alpha + UDP-galactose => GM1alpha + H+ + UDP in the Golgi apparatus. MAR08173 (EC 2.4.1.-), encoded by B3GNT3. Closed in the default model.
- CMP-N-acetylneuraminate + GM1alpha => CMP + GD1beta + H+ in the Golgi apparatus. MAR08174 (EC 2.4.99.-), encoded by ST6GALNAC2. Closed in the default model.
- CMP-N-acetylneuraminate + LacCer pool => CMP + GM3 + H+ in the Golgi apparatus. MAR08184 (EC 2.4.99.9), encoded by ST3GAL5.
- CMP-N-acetylneuraminate + GM3 => CMP + GD3 + H+ in the Golgi apparatus. MAR08179, encoded by ST8SIA1.
- CMP-N-acetylneuraminate + GD3 => CMP + GT3 + H+ in the Golgi apparatus. MAR08180 (EC 2.4.99.-), encoded by ST8SIA5. PMID 9199191.
- GT3 + UDP-N-acetyl-D-galactosamine => GT2 + H+ + UDP in the Golgi apparatus. MAR08192 (EC 2.4.1.92), encoded by B4GALNT1. Closed in the default model.
- GT2 + UDP-galactose => GT1c + H+ + UDP in the Golgi apparatus. MAR08187 (EC 2.4.1.62), encoded by B3GALT4. Closed in the default model.
- CMP-N-acetylneuraminate + GT1c => CMP + GQ1c + H+ in the Golgi apparatus. MAR08176 (EC 2.4.99.-), encoded by ST6GALNAC2. Closed in the default model.
- CMP-N-acetylneuraminate + GQ1c => CMP + GP1c + H+ in the Golgi apparatus. MAR08177 (EC 2.4.99.-), encoded by ST8SIA5. PMID 1606358. Closed in the default model.
- CMP-N-acetylneuraminate + GQ1c => CMP + GP1calpha + H+ in the Golgi apparatus. MAR08183 (EC 2.4.99.-), encoded by ST8SIA5. Closed in the default model.
- acetyl-CoA + GT3 => 9-O-acetylated-GT3 + CoA in the Golgi apparatus. MAR08228, encoded by SLC33A1.
- GD3 + UDP-N-acetyl-D-galactosamine => GD2 + H+ + UDP in the Golgi apparatus. MAR08191 (EC 2.4.1.92), encoded by B4GALNT1.
- GD2 + UDP-galactose => GD1b + H+ + UDP in the Golgi apparatus. MAR08186 (EC 2.4.1.62), encoded by B3GALT4.
- CMP-N-acetylneuraminate + GD1b => CMP + GT1b + H+ in the Golgi apparatus. MAR08189 (EC 2.4.99.4), encoded by ST3GAL1 or ST3GAL4 or ST3GAL2.
- CMP-N-acetylneuraminate + GT1b => CMP + GQ1balpha + H+ in the Golgi apparatus. MAR08178 (EC 2.4.99.-), encoded by ST6GALNAC6.
- CMP-N-acetylneuraminate + GT1b => CMP + GQ1b + H+ in the Golgi apparatus. MAR08181 (EC 2.4.99.-), encoded by ST8SIA5. PMID 9199191. Closed in the default model.
- acetyl-CoA + GD3 => 9-O-acetylated-GD3 + CoA in the Golgi apparatus. MAR08226, encoded by SLC33A1.
- GM3 + UDP-N-acetyl-D-galactosamine => GM2 + H+ + UDP in the Golgi apparatus. MAR08190 (EC 2.4.1.92), encoded by B4GALNT1. Closed in the default model.
- GM2 + UDP-galactose => GM1 + H+ + UDP in the Golgi apparatus. MAR08185 (EC 2.4.1.62), encoded by B3GALT4.
- CMP-N-acetylneuraminate + GM1 => CMP + GD1a + H+ in the Golgi apparatus. MAR08188 (EC 2.4.99.4), encoded by ST3GAL1 or ST3GAL4 or ST3GAL2.
- CMP-N-acetylneuraminate + GD1a => CMP + GT1aalpha + H+ in the Golgi apparatus. MAR08175 (EC 2.4.99.-), encoded by ST6GALNAC6.
- CMP-N-acetylneuraminate + GD1a => CMP + GT1a + H+ in the Golgi apparatus. MAR08182 (EC 2.4.99.-), encoded by ST8SIA5. PMID 9199191. Closed in the default model.
- beta-GalNAc-globoside + H+ + UDP => globoside + UDP-N-acetyl-D-galactosamine in the lysosome. MAR08197, no gene assigned. Closed in the default model.
- alpha-GalNAc-globoside + H+ + UDP => globoside + UDP-N-acetyl-D-galactosamine in the lysosome. MAR08201 (EC 3.2.1.49), encoded by NAGA. Closed in the default model.
- H2O + LacCer pool => galactose + glucosylceramide pool in the lysosome. MAR00786 (EC 3.2.1.23), encoded by LCT and GLB1L and GLB1 and TMPPE. Closed in the default model.
- D-galactosyl-N-acylsphingosine + PAPS => H+ + PAP + sulfatide galactocerebroside in the Golgi apparatus. MAR08206 (EC 2.8.2.11), encoded by GAL3ST1. Closed in the default model.
- H2O + sulfatide galactocerebroside => D-galactosyl-N-acylsphingosine + H+ + sulfate in the lysosome. MAR08209, encoded by ARSA. Closed in the default model.
- D-galactosyl-N-acylsphingosine + H2O => ceramide pool + galactose in the lysosome. MAR08210 (EC 3.2.1.46), encoded by GALC.
- ceramide pool + H2O => sphingosine + fatty acid pool in the lysosome. MAR08211, encoded by ASAH1.
- digalactosylceramide + PAPS => digalactosylceramidesulfate + H+ + PAP in the Golgi apparatus. MAR08212 (EC 2.8.2.11), encoded by GAL3ST1. Closed in the default model.
- digalactosylceramide + H2O => D-galactosyl-N-acylsphingosine + galactose in the lysosome. MAR08217 (EC 3.2.1.22), encoded by GLA.
- acetyl-CoA + GD3 => 9-O-acetylated-GD3 + CoA in the cytosol. MAR08224, encoded by SLC33A1.
- acetyl-CoA + GT3 => 9-O-acetylated-GT3 + CoA in the cytosol. MAR08227, encoded by SLC33A1.
- H2O + sphinganine-1-phosphate => Pi + sphinganine in the endoplasmic reticulum. MAR08233 (EC 3.1.3.-), encoded by SGPP1. Closed in the default model.
- H2O + sphingosine-1-phosphate => Pi + sphingosine in the endoplasmic reticulum. MAR08235 (EC 3.1.3.-), encoded by SGPP1. Closed in the default model.
- H2O + sphingosine-1-phosphate => ethanolamine-phosphate + H+ + palmitate in the endoplasmic reticulum. MAR08238 (EC 4.1.2.27), encoded by SGPL1.
- ceramide pool + UDP-glucose => glucosylceramide pool + H+ + UDP in the endoplasmic reticulum. MAR08248 (EC 2.4.1.80), encoded by UGCG.
- glucosylceramide pool + UDP-galactose => H+ + LacCer pool + UDP in the endoplasmic reticulum. MAR00765 (EC 2.4.1.-), encoded by GLT8D1 or B4GALT7 or PIGV or PIGB or POMGNT1 or B4GALT1 or UGGT2 or GALNTL5 or GALNT7 or B4GALT2 or A4GNT or B4GALT6 or PIGZ or GLT8D2 or B4GALT4 or GCNT7 or STT3A or UGGT1 or B4GALNT3 or PIGM or OGT or GBGT1 or B3GNT7 or B4GALT5 or B4GALT3 or B3GALT2 or B3GALNT2 or POGLUT1 or STT3B or B4GALNT2 or MGAT5B or B3GNT2 or B3GALT1 or FUT9 or POFUT3 or QTGAL or B3GNT4 or B3GNT5 or B3GNT8 or B3GNT3 or FUT7 or B4GALNT4 or B3GALT5 or B3GLCT or ALG1L1P or FUT4 or POFUT4 or B3GNT6 or GLT6D1 or MGAT4D or B3GNT9 or ALG1L2. PMID 10856719.
- UDP-N-acetyl-D-galactosamine + Galactosyl Glucosyl Ceramide => GA2 + H+ + UDP in the Golgi apparatus. Beta-1, 4 N-Acetylgalactosaminyltransferase (EC 2.4.1.92), encoded by B4GALNT1. PMID 1601877, 8702839.
- H2O + Ganglioside Gm1 => galactose + GM2 in the lysosome. Beta-Galactosidase, Lysosomal, encoded by CTSA or GALNS or GLB1 or GM2A or PSAP or NEU1.
- GM2 + H2O => GM3 + N-acetylgalactosamine in the lysosome. Hexosaminidase A, Lysosomal, encoded by HEXB and GM2A and HEXA.
- GM3 + H2O => N-acetylneuraminate + Galactosyl Glucosyl Ceramide in the lysosome. Sialidase, Lysosomal (Neu1), encoded by CTSA and GALNS and GLB1 and NEU1.
- H2O + GA1 => galactose + GA2 in the lysosome. Beta-Galactosidase, Lysosomal, encoded by CTSA or GALNS or GLB1 or GM2A or PSAP or NEU1.
- H2O + GA2 => N-acetylgalactosamine + Galactosyl Glucosyl Ceramide in the lysosome. Hexosaminidase A;Lysosomal Or Hexosaminidase B;Lysosomal, encoded by (HEXB and GM2A and HEXA) or (HEXB and GM2A).
- H2O + GD1b => galactose + GD2 in the lysosome. Beta-Galactosidase, Lysosomal, encoded by GLB1.
- H2O + GD2 => N-acetylgalactosamine + GD3 in the lysosome. Hexosaminidase A, Lysosomal, encoded by HEXB and HEXA.
- globotriaosylceramide + H2O => galactose + Galactosyl Glucosyl Ceramide in the lysosome. Alpha-Galactosidase, Lysosomal, encoded by GLA and PSAP.
- GD1a + H2O => N-acetylneuraminate + Ganglioside Gm1 in the cytosol. Sialidase, Cytosol (Neu2), encoded by NEU2. Closed in the default model.
- H2O + Ganglioside Gm1 => GA1 + N-acetylneuraminate in the cytosol. Sialidase, Cytosol (Neu2), encoded by NEU2. Closed in the default model.
- GD1b + H2O => N-acetylneuraminate + Ganglioside Gm1 in the cytosol. Sialidase, Cytosol (Neu2), encoded by NEU2. Closed in the default model.
- GD1c + H2O => N-acetylneuraminate + GM1b in the extracellular. Sialidase, Plasma Membrane (Neu3), no gene assigned. Closed in the default model.
- H2O + GM1b => N-acetylneuraminate + GA1 in the extracellular. Sialidase, Plasma Membrane (Neu3), encoded by NEU3. Closed in the default model.
- H2O + GD1a => N-acetylneuraminate + Ganglioside Gm1 in the extracellular. Sialidase, Plasma Membrane (Neu3), encoded by NEU3. Closed in the default model.
- GQ1b + H2O => N-acetylneuraminate + GT1b in the extracellular. Sialidase, Plasma Membrane (Neu3), encoded by NEU3. Closed in the default model.
- H2O + GT1b => N-acetylneuraminate + GD1b in the extracellular. Sialidase, Plasma Membrane (Neu3), encoded by NEU3. Closed in the default model.
- H2O + GD1b => N-acetylneuraminate + Ganglioside Gm1 in the extracellular. Sialidase, Plasma Membrane (Neu3), encoded by NEU3. Closed in the default model.
- H2O + GD2 => GM2 + N-acetylneuraminate in the extracellular. Sialidase, Plasma Membrane (Neu3), encoded by NEU3. Closed in the default model.
- H2O + GM2 => N-acetylgalactosamine + GM3 in the extracellular. Hexosaminidase A, Plasma Membrane, encoded by HEXB and GM2A and HEXA.
- H2O + GM3 => N-acetylneuraminate + Galactosyl Glucosyl Ceramide in the extracellular. Sialidase, Plasma Membrane (Neu3), encoded by NEU3. Closed in the default model.
- H2O + Galactosyl Glucosyl Ceramide => galactose + glucosylceramide pool in the extracellular. Beta-Galactosidase, Plasma Membrane, encoded by GLB1.
- galactose + glucosylceramide pool => H2O + LacCer pool in the extracellular. MAR00766 (EC 3.2.1.23), encoded by LCT or GLB1L or GLB1. PMID 12133002, 4475632, 5810070.
- glucosylceramide pool + H2O => glucose + ceramide pool in the extracellular. Beta-Glucosidase, Plasma Membrane (Gba2), encoded by GBA2. Closed in the default model.
- PC-LD pool + ceramide pool => SM pool + 1,2-diacylglycerol-LD-PC pool in the extracellular. Sphingomyelin Synthase 2, encoded by SGMS2. Closed in the default model.
- GM3 + CMP-N-acetylneuraminate => CMP + H+ + GD3 in the extracellular. Alpha-N-Acetylneuraminate Alpha-2, 8-Sialyltransferase, encoded by ST8SIA4.
- H2O + GD3 => N-acetylneuraminate + GM3 in the extracellular. Sialidase, Plasma Membrane (Neu3), encoded by NEU3. Closed in the default model.
- ceramide pool + PC-LD pool => SM pool + 1,2-diacylglycerol-LD-PC pool in the Golgi apparatus. MAR00735 (EC 2.7.8.27), encoded by SGMS2 or SGMS1. PMID 17449912, 14976195, 14685263, 4339164, 4817756. Closed in the default model.
- H2O + SM pool => ceramide pool + H+ + phosphocholine in the Golgi apparatus. MAR08242 (EC 3.1.4.12), encoded by SMPD3. Closed in the default model.
- ceramide pool + PC-LD pool => SM pool + 1,2-diacylglycerol-LD-PC pool in the nucleus. Sphingomyelin Synthase, no gene assigned. Closed in the default model.
- H2O + SM pool => H+ + ceramide pool + phosphocholine in the nucleus. Neutral Sphingomyelinase, encoded by SMPD3. Closed in the default model.

Genes: SGMS2, SGMS1, SPTLC1, SPTLC2, SPTLC3, KDSR, SPHK2, DBP, SPHK1, PLPP1, LPIN2, LPIN3, LPIN1, PLPP2, PLPP3, SGPL1, CERS4, CERS5, CERS2, CERS3, CERS6, CERS1, ACER3, ASAH1, ACER1, ACER2, ASAH2, DEGS1, DEGS2, CERK, UGCG, GBA2, GBA1, GBA3, GLT8D1, B4GALT7, PIGV, PIGB, POMGNT1, B4GALT1, UGGT2, GALNTL5, GALNT7, B4GALT2, A4GNT, B4GALT6, PIGZ, GLT8D2, B4GALT4, GCNT7, STT3A, UGGT1, B4GALNT3, PIGM, OGT, GBGT1, B3GNT7, B4GALT5, B4GALT3, B3GALT2, B3GALNT2, POGLUT1, STT3B, B4GALNT2, MGAT5B, B3GNT2, B3GALT1, FUT9, POFUT3, QTGAL, B3GNT4, B3GNT5, B3GNT8, B3GNT3, FUT7, B4GALNT4, B3GALT5, B3GLCT, ALG1L1P, FUT4, POFUT4, B3GNT6, GLT6D1, MGAT4D, B3GNT9, ALG1L2, LCT, GLB1L, GLB1, PLPPR2, PLPPR4, PLPPR3, PLPP5, PLPP4, SMPD3, SMPD2, SMPD4, SMPD1, ENPP7, A4GALT, B3GALNT1, ST3GAL1, ST3GAL4, ST3GAL2, ST6GALNAC2, ST8SIA1, B4GALNT1, B3GALT4, ST6GALNAC5, ST6GALNAC4, ST6GALNAC6, ST6GALNAC3, ST8SIA5, ST3GAL5, NAGA, TMPPE, GAL3ST1, ARSA, GALC, GLA, FUT1, FUT2, SLC33A1, SGPP1, CTSA, GALNS, GM2A, PSAP, NEU1, HEXB, HEXA, NEU2, NEU3, ST8SIA4